Fructose and mannose metabolism in Geobacillus sp. (strain Y412MC61)
Subsystem of Path2Models BMID000000141222, a genome-scale metabolic model of Geobacillus sp. (strain Y412MC61). It holds 19 reactions and 23 genes.
The model assigns no subsystems; reactions are grouped by the KEGG pathway of their KEGG reaction, so a group may be only a fragment of its pathway. Arrows are two-way because the pipeline did not curate directions.

reaction | equation | compartment | EC | gene rule | PMID
MNXR2184_i: D-fructose-1,6-bisphosphate D-glyceraldehyde-3-phosphate-lyase (glycerone-phosphate-forming) | D-fructofuranose 1,6-bisphosphate(4-) <=> D-glyceraldehyde 3-phosphate + glycerone phosphate | intracellular | 4.1.2.13 | GYMC61_3443 or MetaCyc_GI3L_3560_MONOMER | -
MNXR5115_i: D-glyceraldehyde-3-phosphate aldose-ketose-isomerase | glycerone phosphate <=> D-glyceraldehyde 3-phosphate | intracellular | 5.3.1.1 | GYMC61_3135 or MetaCyc_GI3L_3250_MONOMER | -
MNXR2185_i: D-Fructose 1-phosphate D-glyceraldehyde-3-phosphate-lyase | D-glyceraldehyde + glycerone phosphate <=> D-fructofuranose 1-phosphate(2-) | intracellular | 4.1.2.13 | GYMC61_3443 | -
MNXR59461_i: Protein-N(pai)-phosphohistidine:sugar N(pai)-phosphotransferase | 2 H(+) + Protein histidine + D-fructofuranose 1-phosphate(2-) <=> beta-D-fructofuranose + Protein N(pi)-phospho-L-histidine | intracellular | 2.7.1.69 | GYMC61_2649 | -
MNXR35750_i: Protein-N(pai)-phosphohistidine:sugar N(pai)-phosphotransferase | 2 H(+) + Protein histidine + D-sorbitol-6-phosphate <=> D-mannitol + Protein N(pi)-phospho-L-histidine | intracellular | 2.7.1.69 | GYMC61_2795 | -
MNXR59201_i: alpha-D-Glucose aldose-ketose-isomerase | alpha-D-glucose <=> beta-D-fructofuranose | intracellular | 5.3.1.5 | GYMC61_2688 | -
MNXR35952_i: ATP:D-fructose 6-phosphotransferase | H(+) + ADP + beta-D-fructofuranose 6-phosphate(2-) <=> beta-D-fructofuranose + ATP | intracellular | 2.7.1.1, 2.7.1.4 | GYMC61_3301 or MetaCyc_GI3L_2810_MONOMER | -
MNXR20480_i: ATP:D-fructose 1-phosphotransferase | H(+) + ADP + D-fructofuranose 1-phosphate(2-) <=> beta-D-fructofuranose + ATP | intracellular | 2.7.1.3 | GYMC61_2649 | -
MNXR2301_i: ATP:D-fructose-1-phosphate 6-phosphotransferase | H(+) + D-fructofuranose 1,6-bisphosphate(4-) + ADP <=> ATP + D-fructofuranose 1-phosphate(2-) | intracellular | 2.7.1.56 | GYMC61_2650 or MetaCyc_GI3L_2756_MONOMER | -
MNXR39694_i: ATP:D-fructose-6-phosphate 1-phosphotransferase | H(+) + D-fructofuranose 1,6-bisphosphate(4-) + ADP <=> ATP + beta-D-fructofuranose 6-phosphate(2-) | intracellular | 2.7.1.11 | GYMC61_0777 or GYMC61_3440 or MetaCyc_GI3L_829_MONOMER | -
MNXR39683_i: D-Fructose-1,6-bisphosphate 1-phosphohydrolase | H2O + D-fructofuranose 1,6-bisphosphate(4-) <=> beta-D-fructofuranose 6-phosphate(2-) + phosphate | intracellular | 3.1.3.11 | GYMC61_3440 or GYMC61_0777 or MetaCyc_GI3L_3557_MONOMER | -
MNXR35749_i: D-Mannitol-1-phosphate:NAD+ 5-oxidoreductase | H(+) + NADH(2-) + beta-D-fructofuranose 6-phosphate(2-) <=> NAD(+) + D-sorbitol-6-phosphate | intracellular | 1.1.1.140, 1.1.1.17 | GYMC61_2794 | -
MNXR35641_i: D-mannose-6-phosphate aldose-ketose-isomerase | beta-D-fructofuranose 6-phosphate(2-) <=> D-mannopyranose 6-phosphate(2-) | intracellular | 5.3.1.8 | GYMC61_3528 or MetaCyc_GI3L_3645_MONOMER | -
MNXR4351_i: D-mannose 6-phosphate 1,6-phosphomutase | alpha-D-mannose 1-phosphate(2-) <=> D-mannopyranose 6-phosphate(2-) | intracellular | 5.4.2.8 | GYMC61_1242 or MetaCyc_GI3L_1310_MONOMER | -
MNXR39690_i: diphosphate:D-fructose-6-phosphate 1-phosphotransferase | H(+) + D-fructofuranose 1,6-bisphosphate(4-) + phosphate <=> diphosphate(3-) + beta-D-fructofuranose 6-phosphate(2-) | intracellular | 2.7.1.90 | GYMC61_0777 or GYMC61_3440 | -
MNXR3412_i: GTP:alpha-D-mannose-1-phosphate guanylyltransferase | H(+) + GTP + alpha-D-mannose 1-phosphate(2-) <=> diphosphate(3-) + GDP-alpha-D-mannose | intracellular | 2.7.7.13 | GYMC61_1239 or MetaCyc_GI3L_1307_MONOMER | -
MNXR55693_i: GDP:D-mannose-1-phosphate guanylyltransferase | H(+) + GDP-alpha-D-mannose + phosphate <=> H(+) + GDP(2-) + alpha-D-mannose 1-phosphate(2-) | intracellular | 2.7.7.22 | GYMC61_1239 | -
MNXR59462_i: R03234 | H(+) + NADPH + L-sorbose 1-phosphate <=> D-glucitol 6-phosphate + NADP(+) | intracellular | 1.1.1.- | GYMC61_3004 | -
MNXR15054_i: R02438 | L-rhamnofuranose <=> L-rhamnopyranose | intracellular | - | - | -